A KEGG organism pathway
Organism: Synechococcus sp. KORDI-52 (Prokaryotes > Bacteria > Cyanobacteriota > Synechococcus)
The steps and any description are KEGG's general ones. This genome's genes are matched to them by orthology.

[Genes]
KR52_09470: heat shock protein Hsp90 [K04079]
KR52_03305: heat-shock protein [K13993]

Name of this pathway: Protein processing in endoplasmic reticulum - Synechococcus sp. KORDI-52
KEGG pathway synd04141
Class: Genetic Information Processing > Folding, sorting and degradation
